draft (petemeng/metagenomics-best-practices): Purine metabolism (De novo)
Organism: an organism or community that the file does not name
3 reactions and 4 genes.
The model file names no subsystems; reactions are grouped by the subsystem or pathway that their identifiers have in BiGG, VMH, KEGG or MetaCyc, so a group may be only a fragment of its pathway.

- ATP + Glycine + 5-Phospho-beta-D-ribosylamine ⇌ ADP + N1-(5-Phospho-D-ribosyl)glycinamide + H+ + Phosphate in the cytosol. Phosphoribosylamine---glycine ligase (EC 6.3.4.13), encoded by TRUNC_070__k141_16170_19.
- ATP + 2-(Formamido)-N1-(5-phospho-D-ribosyl)acetamidine → ADP + 5-amino-1-(5-phospho-D-ribosyl)imidazole + Phosphate + H+ in the cytosol. Phosphoribosylformylglycinamidine cyclo-ligase (EC 6.3.3.1), encoded by TRUNC_070__k141_20443_126.
- 5-amino-1-(5-phospho-D-ribosyl)imidazole + ATP + CO2 + H2O → 5-amino-1-(5-phospho-D-ribosyl)imidazole-4-carboxylate + ADP + 2 H+ + Phosphate in the cytosol. Phosphoribosylaminoimidazole carboxylase  ATP dependent, encoded by TRUNC_070__k141_16170_28 or (TRUNC_070__k141_16170_28 and TRUNC_070__k141_16170_29).